A KEGG organism pathway
Organism: Oecophyllibacter saccharovorans (Prokaryotes > Bacteria > Alphaproteobacteria > Oecophyllibacter)
Projected from a reference pathway through KEGG orthologs, so not all of it need apply to this organism.
Only part of this genome's gene assignments is listed here.

[Reactions]
- Hydrogen sulfide => L-Cysteine. O-Acetyl-L-serine + Hydrogen sulfide <=> L-Cysteine + Acetate (R00897, EC 2.5.1.47). Catalysed by cysteine synthase: cysK (E3E11_04690).

This pathway is Sulfur cycle - Oecophyllibacter saccharovorans.
KEGG pathway neh01320
Class: Pathway map

[Modules complete in this genome]
- Cysteine biosynthesis, serine => cysteine (M00021)
